One subsystem of Path2Models BMID000000140762, a genome-scale metabolic model of Chlorobium phaeobacteroides (strain DSM 266): 12 reactions and 9 genes.
The model assigns no subsystems; reactions are grouped by the KEGG pathway of their KEGG reaction, so a group may be only a fragment of its pathway. Arrows are two-way because the pipeline did not curate directions.

- H(+) + 2 H2O + pyridoxine 5'-phosphate(2-) + phosphate <-> 3-ammonio-2-oxopropyl phosphate(1-) + 1-deoxy-D-xylulose 5-phosphate(2-) in the intracellular. pyridoxine 5'-phosphate synthase (EC 2.6.99.2), encoded by Cpha266_0667 or MetaCyc_GHX4_679_MONOMER.
- 2 H(+) + (2S)-2-amino-3-oxo-4-(phosphonatooxy)butanoate <-> 3-ammonio-2-oxopropyl phosphate(1-) + CO(2) in the intracellular. R07406 (EC 1.1.1.262), no gene assigned.
- H(+) + pyridoxamine 5'-phosphate(1-) + ADP <-> ATP + pyridoxaminium(1+) in the intracellular. ATP:pyridoxal 5'-phosphotransferase (EC 2.7.1.35), no gene assigned.
- H(+) + pyridoxine 5'-phosphate(2-) + ADP <-> ATP + pyridoxine in the intracellular. ATP:pyridoxine 5'-phosphotransferase (EC 2.7.1.-, 2.7.1.35), no gene assigned.
- H2O + pyridoxamine 5'-phosphate(1-) + dioxygen <-> NH4(+) + pyridoxal 5'-phosphate + hydrogen peroxide in the intracellular. Pyridoxamine-5'-phosphate:oxygen oxidoreductase (deaminating) (EC 1.4.3.5), encoded by MetaCyc_GHX4_784_MONOMER or MetaCyc_GHX4_1094_MONOMER.
- H(+) + pyridoxal 5'-phosphate + ADP <-> ATP + pyridoxal in the intracellular. ATP:pyridoxal 5'-phosphotransferase (EC 2.7.1.35), no gene assigned.
- dioxygen + pyridoxine 5'-phosphate(2-) <-> pyridoxal 5'-phosphate + hydrogen peroxide in the intracellular. Pyridoxine 5-phosphate:oxygen oxidoreductase (EC 1.4.3.5), no gene assigned.
- H2O + 4-(phosphonooxy)-L-threonine <-> 4-hydroxy-L-threonine + phosphate in the intracellular. O-Phospho-4-hydroxy-L-threonine phospho-lyase (adding water) (EC 4.2.3.1), encoded by Cpha266_2546.
- 2 H(+) + NADH(2-) + (2S)-2-amino-3-oxo-4-(phosphonatooxy)butanoate <-> 4-(phosphonooxy)-L-threonine + NAD(+) in the intracellular. NAD-dependent threonine 4-phosphate dehydrogenase (EC 1.1.1.262), encoded by Cpha266_1780 or MetaCyc_GHX4_1817_MONOMER.
- H(+) + NADH(2-) + (R)-3-hydroxy-2-oxo-4-(phosphonatoooxy)butanoate <-> 4-O-phosphonato-D-erythronate(3-) + NAD(+) in the intracellular. 4-phospho-D-erythronate:NAD+ 2-oxidoreductase (EC 1.1.1.290), encoded by MetaCyc_GHX4_1115_MONOMER.
- H2O + D-erythrose 4-phosphate(2-) + NAD(+) <-> 2 H(+) + NADH(2-) + 4-O-phosphonato-D-erythronate(3-) in the intracellular. D-erythrose 4-phosphate:NAD+ oxidoreductase (EC 1.2.1.72), encoded by MetaCyc_GHX4_1907_MONOMER.
- 2-oxoglutarate + 4-(phosphonooxy)-L-threonine <-> (R)-3-hydroxy-2-oxo-4-(phosphonatoooxy)butanoate + L-glutamate in the intracellular. O-Phospho-4-hydroxy-L-threonine:2-oxoglutarate aminotransferase (EC 2.6.1.52), no gene assigned.

Subsystem: Vitamin B6 metabolism